Cardiolipin Biosynthesis CL(20:5(5Z,8Z,11Z,14Z,17Z)/18:4(6Z,9Z,12Z,15Z)/18:2(9Z,12Z)/22:5(7Z,10Z,13Z,16Z,19Z)) (SMP0707997)

Organism: Rattus norvegicus
Category: Metabolite Pathway / Metabolic

Summary:
Cardiolipin (CL) is an important component of the inner mitochondrial membrane where it constitutes about 20% of the total lipid composition. It is essential for the optimal function of numerous enzymes that are involved in mitochondrial energy metabolism (Wikipedia). Cardiolipin biosynthesis occurs mainly in the mitochondria, but there also exists an alternative synthesis route for CDP-diacylglycerol that takes place in the endoplasmic reticulum. This second route may supplement this pathway. All membrane-localized enzymes are coloured dark green in the image. First, dihydroxyacetone phosphate (or glycerone phosphate) from glycolysis is used by the cytosolic enzyme glycerol-3-phosphate dehydrogenase [NAD(+)] to synthesize sn-glycerol 3-phosphate. Second, the mitochondrial outer membrane enzyme glycerol-3-phosphate acyltransferase esterifies an acyl-group to the sn-1 position of sn-glycerol 3-phosphate to form 1-acyl-sn-glycerol 3-phosphate (lysophosphatidic acid or LPA). Third, the enzyme 1-acyl-sn-glycerol-3-phosphate acyltransferase converts LPA into phosphatidic acid (PA or 1,2-diacyl-sn-glycerol 3-phosphate) by esterifying an acyl-group to the sn-2 position of the glycerol backbone. PA is then transferred to the inner mitochondrial membrane to continue cardiolipin synthesis. Fourth, magnesium-dependent phosphatidate cytidylyltransferase catalyzes the conversion of PA into CDP-diacylglycerol. Fifth, CDP-diacylglycerol--glycerol-3-phosphate 3-phosphatidyltransferase synthesizes phosphatidylglycerophosphate (PGP). Sixth, phosphatidylglycerophosphatase and protein-tyrosine phosphatase dephosphorylates PGP to form phosphatidylglycerol (PG). Last, cardiolipin synthase catalyzes the synthesis of cardiolipin by transferring a phosphatidyl group from a second CDP-diacylglycerol to PG. It requires a divalent metal cation cofactor.

References:
PMID 15057822, PMID 22673903, PMID 15489334, PMID 15632090